E. coli iJR904 (bioasp/meneco-pp): Pyruvate metabolism
Organism: an organism or community that the file does not name
9 reactions.
The model file names no subsystems; reactions are grouped by the subsystem or pathway that their identifiers have in BiGG, VMH, KEGG or MetaCyc, so a group may be only a fragment of its pathway.

- Acetate + ATP C10H12N5O13P3 <=> ADP C10H12N5O10P2 + Acetyl phosphate in the cytosol. Acetate kinase (EC 2.7.2.1, 2.7.2.15), no gene assigned.
- Acetyl-CoA + Phosphate <=> Acetyl phosphate + CoA in the cytosol. Phosphotransacetylase (EC 2.3.1.8), no gene assigned.
- Acetate + ATP C10H12N5O13P3 + CoA => Diphosphate + AMP C10H12N5O7P + Acetyl-CoA in the cytosol. Acetyl-CoA synthetase (EC 6.2.1.1), no gene assigned.
- Acetaldehyde + CoA + NAD+ <=> H+ + Acetyl-CoA + NADH in the cytosol. Acetaldehyde dehydrogenase (acetylating) (EC 1.2.1.10), no gene assigned.
- Ethanol + NAD+ <=> H+ + Acetaldehyde + NADH in the cytosol. Alcohol dehydrogenase (ethanol) (EC 1.1.1.1, 1.1.1.71), no gene assigned.
- lac-D + NAD+ <=> Pyruvate + H+ + NADH in the cytosol. D-lactate dehydrogenase (EC 1.1.1.28), no gene assigned.
- CoA + Pyruvate => Formate + Acetyl-CoA in the cytosol. Pyruvate formate lyase (EC 2.3.1.54), no gene assigned.
- Formate + H+ => CO2 + Hydrogen in the cytosol. Formate-hydrogen lyase, no gene assigned.
- H+ + Oxaloacetate => Pyruvate + CO2 in the cytosol. Oxaloacetate decarboxylase (EC 1.1.1.38, 1.1.1.40, 4.1.1.3), no gene assigned.